ecYeast9-integrated (HanhanXioyoge/ECOMAP): genome-scale metabolic model of Saccharomyces cerevisiae S288C
File ecYeast9-integrated.mat in the GitHub repository HanhanXioyoge/ECOMAP.

The model has 8205 reactions, 3968 metabolites and 1161 genes. Metabolites by compartment: cytoplasm 2042, mitochondrion 359, extracellular 281, endoplasmic reticulum membrane 240, lipid particle 145, mitochondrial membrane 145, peroxisome 137, endoplasmic reticulum 135, cell envelope 121, vacuolar membrane 86, nucleus 82, Golgi membrane 79, Golgi 61, vacuole 55.
The model file names no subsystems; reactions are grouped by the subsystem or pathway that their identifiers have in BiGG, VMH, KEGG or MetaCyc, so a group may be only a fragment of its pathway.

Subsystems (reactions, genes):
- Transport: 5252, 573
- Reactions with no subsystem: 2678, 666
- Exchange and demand reactions: 275, 0

Biomass reaction biomass pseudoreaction: 55.3 ATP + 55.3 H2O + lipid + protein + carbohydrate + RNA + DNA + cofactor + ion => 55.3 ADP + biomass + 55.3 H+ + 55.3 phosphate